142.3 (emmamglass/PATHGENN): Cysteine and methionine metabolism
Organism: Borrelia turicatae
7 reactions and 8 genes.
The model file names no subsystems; reactions are grouped by the subsystem or pathway that their identifiers have in BiGG, VMH, KEGG or MetaCyc, so a group may be only a fragment of its pathway.
Gene identifiers with a prefix, such as btu:BT0375, appear to be sequence matches in KEGG and can belong to other species.

- 5-Methylthioadenosine + H2O <=> 5-Methylthio-D-ribose + Adenine in the cytosol. 5'-methylthioadenosine nucleosidase (EC 3.2.2.16, 3.2.2.9), encoded by btu:BT0375 or btu:BT0_B06.
- H2O + S-Adenosyl-homocysteine <=> S-Ribosylhomocysteine + Adenine in the cytosol. S-Adenosyl-L-homocysteine homocysteinylribohydrolase (EC 3.2.2.9), encoded by btu:BT0375 or btu:BT0_B06.
- S-Ribosylhomocysteine => N-(3-Oxododecanoyl)homoserine lactone + Homocysteine in the cytosol. S-(5-deoxy-D-ribos-5-yl)-L-homocysteine homocysteine-lyase[(4S)-4,5-dihydroxypentan-2,3-dione-forming] (EC 4.4.1.21), encoded by btu:BT0377.
- 3-Mercaptolactate + NAD <=> Mercaptopyruvate + NADH + H+ in the cytosol. 3-Mercaptolactate:NAD+ oxidoreductase (EC 1.1.1.27), encoded by btu:BT0087.
- H2O + ATP + L-Methionine => Phosphate + PPi + S-Adenosyl-L-methionine + H+ in the cytosol. Methionine Adenosyltransferase (EC 2.5.1.6), encoded by btu:BT0376.
- DNA cytosine + S-Adenosyl-L-methionine <=> DNA 5-methylcytosine + S-Adenosyl-homocysteine + H+ in the cytosol. DNA (cytosine-5-)-methyltransferase (EC 2.1.1.37), encoded by echg:FY206_05140 or ank:AnaeK_3948.
- H2O + L-Methionine => MTTL + NH3 + 2-Oxobutyrate in the cytosol. L-Methionine methanethiol-lyase (deaminating) (EC 4.4.1.11), encoded by cbi:CLJ_B0032.

Genes: echg:FY206_05140, ank:AnaeK_3948, btu:BT0377, btu:BT0375, btu:BT0_B06, btu:BT0087, btu:BT0376, cbi:CLJ_B0032